AGORA2 Escherichia coli J53: Citric acid cycle
Organism: Escherichia coli J53
24 reactions and 37 genes.

- Citrate ⇌ cis-Aconitate + H2O in the cytosol. aconitase (half-reaction A, Citrate hydro-lyase) (EC 4.2.1.3), encoded by OQE_RS03645 or (OQE_RS09015 and OQE_RS09015).
- cis-Aconitate + H2O ⇌ Isocitrate in the cytosol. aconitase (half-reaction B, Isocitrate hydro-lyase) (EC 4.2.1.3), encoded by OQE_RS03645 or (OQE_RS09015 and OQE_RS09015).
- Isocitrate + NAD+ → 2-Oxoglutarate + CO2 + NADH in the cytosol. isocitrate dehydrogenase NAD irreversible, no gene assigned.
- 2-Oxoglutarate + H+ + Thiamine diphosphate → 3-Carboxy-1-hydroxypropyl-ThPP + CO2 in the cytosol. 2-oxoglutarate dehydrogenase (EC 1.2.4.2), encoded by 1144303.3.3155_12.peg or 1144303.3.3156_11.peg or 1144303.3.3729_13.peg.
- 3-Carboxy-1-hydroxypropyl-ThPP + lipoamide ⇌ S-Succinyldihydrolipoamide + Thiamine diphosphate in the cytosol. 3-Carboxy-1-hydroxypropyl-ThPP:lipoamide (EC 1.2.4.2), encoded by 1144303.3.3155_12.peg or 1144303.3.3156_11.peg or 1144303.3.3729_13.peg.
- Isocitrate + NADP+ → 2-Oxoglutarate + CO2 + NADPH in the cytosol. Isocitrate Dehydrogenase (NADP) (EC 1.1.1.42), encoded by 1144303.3.2675_7.peg or 1144303.3.2694_7.peg.
- Isocitrate → glyoxylate + Succinate in the cytosol. Isocitrate lyase (EC 4.1.3.1), encoded by 1144303.3.4284_41.peg.
- FAD + Succinate → FADH2 + Fumarate in the cytosol. succinate dehydrogenase, no gene assigned.
- Fumarate + Menaquinol 8 → Menaquinone 8 + Succinate in the cytosol. fumarate reductase (EC 1.3.99.1), encoded by 1144303.3.4127_24.peg or 1144303.3.4128_26.peg.
- Menaquinone 8 + Succinate → Fumarate + Menaquinol 8 in the cytosol. succinate dehydrogenase (irreversible) (menaquinone8), encoded by 1144303.3.3160_33.peg or 1144303.3.3161_29.peg.
- 2-Demethylmenaquinol 8 + Fumarate → 2-Demethylmenaquinone 8 + Succinate in the cytosol. fumarate reductase (EC 1.3.99.1), encoded by 1144303.3.4127_24.peg or 1144303.3.4128_26.peg.
- Ubiquinone-8 + Succinate → Fumarate + Ubiquinol-8 in the cytosol. succinate dehydrogenase (irreversible) (EC 1.3.5.2), encoded by 1144303.3.3160_33.peg or 1144303.3.3161_29.peg.
- Fumarate + Ubiquinol-8 → Ubiquinone-8 + Succinate in the cytosol. fumarate reductase (EC 1.3.99.1), no gene assigned.
- ATP + CoA + Succinate ⇌ ADP + phosphate + Succinyl-CoA in the cytosol. succinyl-CoA synthetase (ADP-forming) (EC 6.2.1.5), encoded by 1144303.3.3153_20.peg or 1144303.3.3154_21.peg.
- dihydrolipoamide + Succinyl-CoA → S-Succinyldihydrolipoamide + CoA in the cytosol. succinyl-CoA:enzyme N6-(dihydrolipoyl)lysine S-succinyltransferase, irreversible, encoded by 1144303.3.3155_12.peg or 1144303.3.3156_11.peg or 1144303.3.3729_13.peg.
- Fumarate + H2O ⇌ L-malate in the cytosol. Fumarase (EC 4.2.1.2), encoded by 1144303.3.2199_34.peg or 1144303.3.2200_36.peg or 1144303.3.4144_36.peg or 1144303.3.4162_35.peg.
- FAD + L-malate → FADH2 + Oxaloacetate in the cytosol. (S)-Malate:FAD oxidoreductase, irreversible, encoded by WP_000758077.1 or OQE_RS13345.
- L-malate + NAD+ ⇌ H+ + NADH + Oxaloacetate in the cytosol. Malate Dehydrogenase (EC 1.1.1.299, 1.1.1.37), encoded by 1144303.3.538_38.peg.
- ITP(3-) + Oxaloacetate → CO2 + IDP(3-) + Phosphoenolpyruvate in the cytosol. ITP oxaloacetate carboxy lyase adding ITP phosphoenolpyruvate forming, irreversible, encoded by OQE_RS20080.
- Citrate + CoA + H+ ⇌ Acetyl-CoA + H2O + Oxaloacetate in the cytosol. Oxaloacetate synthase, reversible (EC 2.3.3.1, 2.3.3.3, 4.1.3.7), encoded by 1144303.3.3162.peg.
- ATP + Oxaloacetate → ADP + CO2 + Phosphoenolpyruvate in the cytosol. phosphoenolpyruvate carboxykinase (EC 4.1.1.49), encoded by OQE_RS18950.
- L-malate + NAD+ → CO2 + NADH + Pyruvate in the cytosol. malic enzyme (NAD) (EC 1.1.1.38), encoded by OQE_RS09905 or WP_000433476.1.
- Citrate → Acetate + Oxaloacetate in the cytosol. Citrate Lyase (EC 4.1.3.6), encoded by OQE_RS05805 or (WP_000192242.1 or OQE_RS05800) or OQE_RS05810.
- FADH2 + Ubiquinone-8 ⇌ FAD + Ubiquinol-8 in the cytosol. succinate dehyrdogenase (EC 1.3.99.1), encoded by ((OQE_RS01900 or WP_000775540.1 or OQE_RS06270) and (OQE_RS01895 or OQE_RS06275)) or OQE_RS06260 or OQE_RS06265.